Biosynthesis of amino acids - Methanohalophilus portucalensis
KEGG pathway mpot01230
Organism: Methanohalophilus portucalensis (Prokaryotes > Archaea > Methanobacteriota > Methanohalophilus)
Derived from the reference map by orthology, which does not show that the pathway is active here.
Class: Pathway map

## Valine/isoleucine biosynthesis, pyruvate => valine / 2-oxobutanoate => isoleucine (module M00019, complete in this genome)
Step 1: Pyruvate => (S)-2-Acetolactate. (S)-2-Acetolactate + CO2 <=> 2 Pyruvate (R00226, EC 2.2.1.6). Catalysed by acetolactate synthase I/II/III large subunit: BKM01_08720, BKM01_09240; acetolactate synthase I/III small subunit: BKM01_09245.
Step 2: (S)-2-Acetolactate <=> 3-Hydroxy-3-methyl-2-oxobutanoic acid (R05071, EC 1.1.1.86). Catalysed by ketol-acid reductoisomerase: BKM01_09250.
Step 3: 3-Hydroxy-3-methyl-2-oxobutanoic acid => (R)-2,3-Dihydroxy-3-methylbutanoate. (R)-2,3-Dihydroxy-3-methylbutanoate + NADP+ <=> 3-Hydroxy-3-methyl-2-oxobutanoic acid + NADPH + H+ (R04440, EC 1.1.1.86). Catalysed by ketol-acid reductoisomerase: BKM01_09250.
  Alternative to steps 2-3: (S)-2-Acetolactate => (R)-2,3-Dihydroxy-3-methylbutanoate. (R)-2,3-Dihydroxy-3-methylbutanoate + NADP+ <=> (S)-2-Acetolactate + NADPH + H+ (R04439, EC 1.1.1.86). Catalysed by ketol-acid reductoisomerase: BKM01_09250.
Step 4: (R)-2,3-Dihydroxy-3-methylbutanoate => 3-Methyl-2-oxobutanoic acid. (R)-2,3-Dihydroxy-3-methylbutanoate <=> 3-Methyl-2-oxobutanoic acid + H2O (R04441, EC 4.2.1.9). Catalysed by dihydroxy-acid dehydratase: BKM01_06975.
Step 5: 3-Methyl-2-oxobutanoic acid <=> L-Valine. L-Valine + 2-Oxoglutarate <=> 3-Methyl-2-oxobutanoic acid + L-Glutamate (R01214, EC 2.6.1.42). Catalysed by branched-chain amino acid aminotransferase: BKM01_00560.
Step 6: New starting compound: 2-Oxobutanoate => (S)-2-Aceto-2-hydroxybutanoate. Pyruvate + 2-Oxobutanoate <=> (S)-2-Aceto-2-hydroxybutanoate + CO2 (R08648, EC 2.2.1.6). Catalysed by acetolactate synthase I/II/III large subunit: BKM01_08720, BKM01_09240; acetolactate synthase I/III small subunit: BKM01_09245.
Step 7: (S)-2-Aceto-2-hydroxybutanoate <=> (R)-3-Hydroxy-3-methyl-2-oxopentanoate (R05069, EC 1.1.1.86). Catalysed by ketol-acid reductoisomerase: BKM01_09250.
Step 8: (R)-3-Hydroxy-3-methyl-2-oxopentanoate => (R)-2,3-Dihydroxy-3-methylpentanoate. (R)-2,3-Dihydroxy-3-methylpentanoate + NADP+ <=> (R)-3-Hydroxy-3-methyl-2-oxopentanoate + NADPH + H+ (R05068, EC 1.1.1.86). Catalysed by ketol-acid reductoisomerase: BKM01_09250.
Step 9: (R)-2,3-Dihydroxy-3-methylpentanoate => (S)-3-Methyl-2-oxopentanoic acid. (R)-2,3-Dihydroxy-3-methylpentanoate <=> (S)-3-Methyl-2-oxopentanoic acid + H2O (R05070, EC 4.2.1.9). Catalysed by dihydroxy-acid dehydratase: BKM01_06975.
Step 10: (S)-3-Methyl-2-oxopentanoic acid <=> L-Isoleucine. L-Isoleucine + 2-Oxoglutarate <=> (S)-3-Methyl-2-oxopentanoic acid + L-Glutamate (R02199, EC 2.6.1.42). Catalysed by branched-chain amino acid aminotransferase: BKM01_00560.

## Glycolysis, core module involving three-carbon compounds (module M00002, complete in this genome)
Step 1: Glycerone phosphate <=> D-Glyceraldehyde 3-phosphate. D-Glyceraldehyde 3-phosphate <=> Glycerone phosphate (R01015, EC 5.3.1.1). Catalysed by triosephosphate isomerase (TIM): BKM01_06015.
Step 2: D-Glyceraldehyde 3-phosphate <=> 3-Phospho-D-glyceroyl phosphate. D-Glyceraldehyde 3-phosphate + Orthophosphate + NAD+ <=> 3-Phospho-D-glyceroyl phosphate + NADH + H+ (R01061, EC 1.2.1.59). Catalysed by glyceraldehyde-3-phosphate dehydrogenase (NAD(P)+) (phosphorylating): BKM01_03985. Alternatively: D-Glyceraldehyde 3-phosphate + Orthophosphate + NADP+ <=> 3-Phospho-D-glyceroyl phosphate + NADPH + H+ (R01063, EC 1.2.1.59). Catalysed by glyceraldehyde-3-phosphate dehydrogenase (NAD(P)+) (phosphorylating): BKM01_03985.
Step 3: 3-Phospho-D-glyceroyl phosphate <=> 3-Phospho-D-glycerate. ATP + 3-Phospho-D-glycerate <=> ADP + 3-Phospho-D-glyceroyl phosphate (R01512, EC 2.7.2.3). Catalysed by phosphoglycerate kinase: BKM01_01540.
Step 4: 3-Phospho-D-glycerate <=> 2-Phospho-D-glycerate. 2-Phospho-D-glycerate <=> 3-Phospho-D-glycerate (R01518, EC 5.4.2.12). Catalysed by 2,3-bisphosphoglycerate-independent phosphoglycerate mutase: BKM01_00530; 2,3-bisphosphoglycerate-independent phosphoglycerate mutase: BKM01_05955.
Step 5: 2-Phospho-D-glycerate <=> Phosphoenolpyruvate. 2-Phospho-D-glycerate <=> Phosphoenolpyruvate + H2O (R00658, EC 4.2.1.11). Catalysed by enolase 1/2/3: BKM01_10200.
Step 6: Phosphoenolpyruvate => Pyruvate. ATP + Pyruvate <=> ADP + Phosphoenolpyruvate (R00200, EC 2.7.1.40). Catalysed by pyruvate kinase: BKM01_08795.

## Tryptophan biosynthesis, chorismate => tryptophan (module M00023, complete in this genome)
Step 1: Chorismate => Anthranilate. Chorismate + Ammonia <=> Anthranilate + Pyruvate + H2O (R00985, EC 4.1.3.27). Catalysed by anthranilate synthase component I: BKM01_02405; anthranilate synthase component II: BKM01_02400. Alternatively: Chorismate + L-Glutamine <=> Anthranilate + Pyruvate + L-Glutamate (R00986, EC 4.1.3.27). Catalysed by anthranilate synthase component I: BKM01_02405; anthranilate synthase component II: BKM01_02400.
Step 2: Anthranilate => N-(5-Phospho-D-ribosyl)anthranilate. N-(5-Phospho-D-ribosyl)anthranilate + Diphosphate <=> Anthranilate + 5-Phospho-alpha-D-ribose 1-diphosphate (R01073, EC 2.4.2.18). Catalysed by anthranilate phosphoribosyltransferase: BKM01_02415.
Step 3: N-(5-Phospho-D-ribosyl)anthranilate <=> 1-(2-Carboxyphenylamino)-1-deoxy-D-ribulose 5-phosphate (R03509, EC 5.3.1.24). Catalysed by phosphoribosylanthranilate isomerase: BKM01_02410.
Step 4: 1-(2-Carboxyphenylamino)-1-deoxy-D-ribulose 5-phosphate => Indoleglycerol phosphate. 1-(2-Carboxyphenylamino)-1-deoxy-D-ribulose 5-phosphate <=> Indoleglycerol phosphate + CO2 + H2O (R03508, EC 4.1.1.48). Catalysed by indole-3-glycerol phosphate synthase: BKM01_03770.
Step 5: Indoleglycerol phosphate => L-Tryptophan. L-Serine + Indoleglycerol phosphate <=> L-Tryptophan + D-Glyceraldehyde 3-phosphate + H2O (R02722, EC 4.2.1.20). Catalysed by tryptophan synthase alpha chain: BKM01_03760; tryptophan synthase beta chain: BKM01_03765; tryptophan synthase beta chain: BKM01_07825.

## Ornithine biosynthesis, glutamate => ornithine (module M00028, complete in this genome)
Step 1: L-Glutamate => N-Acetyl-L-glutamate. Acetyl-CoA + L-Glutamate <=> CoA + N-Acetyl-L-glutamate (R00259, EC 2.3.1.1). Catalysed by amino-acid N-acetyltransferase: BKM01_01095, BKM01_03630; glutamate N-acetyltransferase / amino-acid N-acetyltransferase: BKM01_01565.
Step 2: N-Acetyl-L-glutamate => N-Acetyl-L-glutamate 5-phosphate. ATP + N-Acetyl-L-glutamate <=> ADP + N-Acetyl-L-glutamate 5-phosphate (R02649, EC 2.7.2.8). Catalysed by acetylglutamate kinase: BKM01_03655.
Step 3: N-Acetyl-L-glutamate 5-phosphate => N-Acetyl-L-glutamate 5-semialdehyde. N-Acetyl-L-glutamate 5-semialdehyde + Orthophosphate + NADP+ <=> N-Acetyl-L-glutamate 5-phosphate + NADPH + H+ (R03443, EC 1.2.1.38). Catalysed by N-acetyl-gamma-glutamyl-phosphate reductase: BKM01_01555.
Step 4: N-Acetyl-L-glutamate 5-semialdehyde => N-Acetylornithine. N-Acetylornithine + 2-Oxoglutarate <=> N-Acetyl-L-glutamate 5-semialdehyde + L-Glutamate (R02283, EC 2.6.1.11). Catalysed by acetylornithine/N-succinyldiaminopimelate aminotransferase: BKM01_07205.
Step 5: N-Acetylornithine => L-Ornithine. N-Acetylornithine + L-Glutamate <=> L-Ornithine + N-Acetyl-L-glutamate (R02282, EC 2.3.1.35). Catalysed by glutamate N-acetyltransferase / amino-acid N-acetyltransferase: BKM01_01565.

## Isoleucine biosynthesis, pyruvate => 2-oxobutanoate (module M00535, complete in this genome)
Step 1: Pyruvate => (R)-2-Methylmalate. Acetyl-CoA + Pyruvate + H2O <=> (R)-2-Methylmalate + CoA (R07399, EC 2.3.3.21). Catalysed by (R)-citramalate synthase: BKM01_09235.
Step 2: (R)-2-Methylmalate => 2-Methylmaleate. (R)-2-Methylmalate <=> 2-Methylmaleate + H2O (R03896, EC 4.2.1.35). Catalysed by 3-isopropylmalate/(R)-2-methylmalate dehydratase large subunit: BKM01_00375; 3-isopropylmalate/(R)-2-methylmalate dehydratase small subunit: BKM01_10025.
Step 3: 2-Methylmaleate => D-erythro-3-Methylmalate. 2-Methylmaleate + H2O <=> D-erythro-3-Methylmalate (R03898, EC 4.2.1.35). Catalysed by 3-isopropylmalate/(R)-2-methylmalate dehydratase large subunit: BKM01_00375; 3-isopropylmalate/(R)-2-methylmalate dehydratase small subunit: BKM01_10025.
Step 4: D-erythro-3-Methylmalate => 2-Oxobutanoate. 2-Oxobutanoate + CO2 + NADH + H+ <=> D-erythro-3-Methylmalate + NAD+ (R00994, EC 1.1.1.85). Catalysed by 3-isopropylmalate dehydrogenase: BKM01_10030.

## Citrate cycle, first carbon oxidation, oxaloacetate => 2-oxoglutarate (module M00010, complete in this genome)
Step 1: Oxaloacetate + Acetyl-CoA => Citrate. Citrate + CoA <=> Acetyl-CoA + H2O + Oxaloacetate (R00351, EC 2.3.3.1, 2.3.3.3). Catalysed by citrate synthase: BKM01_07380; citrate (Re)-synthase: BKM01_07900.
Step 2: Citrate => Isocitrate. Citrate <=> cis-Aconitate + H2O (R01325, EC 4.2.1.3). Catalysed by aconitate hydratase: BKM01_07375. Then: Isocitrate <=> cis-Aconitate + H2O (R01900, EC 4.2.1.3). Catalysed by aconitate hydratase: BKM01_07375. Alternatively: Citrate <=> Isocitrate (R01324, EC 4.2.1.3). Catalysed by aconitate hydratase: BKM01_07375.
Step 3: Isocitrate => 2-Oxoglutarate. Isocitrate + NAD+ <=> 2-Oxoglutarate + CO2 + NADH + H+ (R00709, EC 1.1.1.41). Catalysed by isocitrate dehydrogenase (NAD+): BKM01_07905.

## Proline biosynthesis, glutamate => proline (module M00015, complete in this genome)
Step 1: L-Glutamate => L-Glutamyl 5-phosphate. ATP + L-Glutamate <=> ADP + L-Glutamyl 5-phosphate (R00239, EC 2.7.2.11). Catalysed by glutamate 5-kinase: BKM01_08075.
Step 2: L-Glutamyl 5-phosphate => L-Glutamate 5-semialdehyde. L-Glutamate 5-semialdehyde + Orthophosphate + NADP+ <=> L-Glutamyl 5-phosphate + NADPH + H+ (R03313, EC 1.2.1.41). Catalysed by glutamate-5-semialdehyde dehydrogenase: BKM01_08080.
Step 3: L-Glutamate 5-semialdehyde => (S)-1-Pyrroline-5-carboxylate. L-Glutamate 5-semialdehyde <=> (S)-1-Pyrroline-5-carboxylate + H2O (R03314). Non-enzymatic.
Step 4: (S)-1-Pyrroline-5-carboxylate => L-Proline. L-Proline + NADP+ <=> (S)-1-Pyrroline-5-carboxylate + NADPH + H+ (R01251, EC 1.5.1.2). Catalysed by pyrroline-5-carboxylate reductase: BKM01_06390.

## Pentose phosphate pathway, archaea, fructose-6P => ribose-5P (module M00580, complete in this genome)
Step 1: D-Fructose 6-phosphate <=> D-arabino-Hex-3-ulose 6-phosphate. D-arabino-Hex-3-ulose 6-phosphate <=> D-Fructose 6-phosphate (R05339, EC 5.3.1.27). Catalysed by 6-phospho-3-hexuloisomerase: BKM01_00405; 3-hexulose-6-phosphate synthase / 6-phospho-3-hexuloisomerase: BKM01_03680.
Step 2: D-arabino-Hex-3-ulose 6-phosphate <=> D-Ribulose 5-phosphate. D-Ribulose 5-phosphate + Formaldehyde <=> D-arabino-Hex-3-ulose 6-phosphate (R05338, EC 4.1.2.43). Catalysed by bifunctional enzyme Fae/Hps: BKM01_06010; 3-hexulose-6-phosphate synthase / 6-phospho-3-hexuloisomerase: BKM01_03680.
Step 3: D-Ribulose 5-phosphate <=> D-Ribose 5-phosphate. D-Ribose 5-phosphate <=> D-Ribulose 5-phosphate (R01056, EC 5.3.1.6). Catalysed by ribose 5-phosphate isomerase A: BKM01_09175.

## Arginine biosynthesis, ornithine => arginine (module M00844, complete in this genome)
Step 1: Carbamoyl phosphate + L-Ornithine => L-Citrulline. Carbamoyl phosphate + L-Ornithine <=> Orthophosphate + L-Citrulline (R01398, EC 2.1.3.3). Catalysed by ornithine carbamoyltransferase: BKM01_08040.
Step 2: L-Citrulline + L-Aspartate => N-(L-Arginino)succinate. ATP + L-Citrulline + L-Aspartate <=> AMP + Diphosphate + N-(L-Arginino)succinate (R01954, EC 6.3.4.5). Catalysed by argininosuccinate synthase: BKM01_08595.
Step 3: N-(L-Arginino)succinate => L-Arginine + Fumarate. N-(L-Arginino)succinate <=> Fumarate + L-Arginine (R01086, EC 4.3.2.1). Catalysed by argininosuccinate lyase: BKM01_02945.

## Lysine biosynthesis, DAP aminotransferase pathway, aspartate => lysine (module M00527, partly present)
Step 1: L-Aspartate => 4-Phospho-L-aspartate. ATP + L-Aspartate <=> ADP + 4-Phospho-L-aspartate (R00480, EC 2.7.2.4). Catalysed by aspartate kinase: BKM01_05945.
Step 2: 4-Phospho-L-aspartate => L-Aspartate 4-semialdehyde. L-Aspartate 4-semialdehyde + Orthophosphate + NADP+ <=> 4-Phospho-L-aspartate + NADPH + H+ (R02291, EC 1.2.1.11). Catalysed by aspartate-semialdehyde dehydrogenase: BKM01_03915.
Step 3: L-Aspartate 4-semialdehyde => (2S,4S)-4-Hydroxy-2,3,4,5-tetrahydrodipicolinate. L-Aspartate 4-semialdehyde + Pyruvate <=> (2S,4S)-4-Hydroxy-2,3,4,5-tetrahydrodipicolinate + H2O (R10147, EC 4.3.3.7). Catalysed by 4-hydroxy-tetrahydrodipicolinate synthase: BKM01_03700.
Step 4: (2S,4S)-4-Hydroxy-2,3,4,5-tetrahydrodipicolinate => 2,3,4,5-Tetrahydrodipicolinate. 2,3,4,5-Tetrahydrodipicolinate + NAD+ + H2O <=> (2S,4S)-4-Hydroxy-2,3,4,5-tetrahydrodipicolinate + NADH + H+ (R04198, EC 1.17.1.8). Catalysed by 4-hydroxy-tetrahydrodipicolinate reductase: BKM01_03695. Alternatively: 2,3,4,5-Tetrahydrodipicolinate + NADP+ + H2O <=> (2S,4S)-4-Hydroxy-2,3,4,5-tetrahydrodipicolinate + NADPH + H+ (R04199, EC 1.17.1.8). Catalysed by 4-hydroxy-tetrahydrodipicolinate reductase: BKM01_03695.
Step 5: 2,3,4,5-Tetrahydrodipicolinate => LL-2,6-Diaminoheptanedioate. LL-2,6-Diaminoheptanedioate + 2-Oxoglutarate <=> 2,3,4,5-Tetrahydrodipicolinate + L-Glutamate + H2O (R07613, EC 2.6.1.83). Catalysed by LL-diaminopimelate aminotransferase: BKM01_02985.
Step 6: LL-2,6-Diaminoheptanedioate => meso-2,6-Diaminoheptanedioate. Reaction R02735. No gene is listed for this step.
Step 7: meso-2,6-Diaminoheptanedioate => L-Lysine. meso-2,6-Diaminoheptanedioate <=> L-Lysine + CO2 (R00451, EC 4.1.1.20). Catalysed by diaminopimelate decarboxylase: BKM01_08980.

## Histidine biosynthesis, PRPP => histidine (module M00026, partly present)
Step 1: 5-Phospho-alpha-D-ribose 1-diphosphate => 1-(5-Phospho-D-ribosyl)-ATP. 1-(5-Phospho-D-ribosyl)-ATP + Diphosphate <=> ATP + 5-Phospho-alpha-D-ribose 1-diphosphate (R01071, EC 2.4.2.17). Catalysed by ATP phosphoribosyltransferase: BKM01_01615.
Step 2: 1-(5-Phospho-D-ribosyl)-ATP => Phosphoribosyl-AMP. 1-(5-Phospho-D-ribosyl)-ATP + H2O <=> Phosphoribosyl-AMP + Diphosphate (R04035, EC 3.6.1.31). Catalysed by phosphoribosyl-ATP pyrophosphohydrolase: BKM01_00385.
Step 3: Phosphoribosyl-AMP => 5-(5-Phospho-D-ribosylaminoformimino)-1-(5-phosphoribosyl)-imidazole-4-carboxamide. Phosphoribosyl-AMP + H2O <=> 5-(5-Phospho-D-ribosylaminoformimino)-1-(5-phosphoribosyl)-imidazole-4-carboxamide (R04037, EC 3.5.4.19). Catalysed by phosphoribosyl-AMP cyclohydrolase: BKM01_00035.
Step 4: 5-(5-Phospho-D-ribosylaminoformimino)-1-(5-phosphoribosyl)-imidazole-4-carboxamide <=> N-(5'-Phospho-D-1'-ribulosylformimino)-5-amino-1-(5''-phospho-D-ribosyl)-4-imidazolecarboxamide (R04640, EC 5.3.1.16). Catalysed by phosphoribosylformimino-5-aminoimidazole carboxamide ribotide isomerase: BKM01_01610, BKM01_10135.
Step 5: N-(5'-Phospho-D-1'-ribulosylformimino)-5-amino-1-(5''-phospho-D-ribosyl)-4-imidazolecarboxamide => D-erythro-1-(Imidazol-4-yl)glycerol 3-phosphate. N-(5'-Phospho-D-1'-ribulosylformimino)-5-amino-1-(5''-phospho-D-ribosyl)-4-imidazolecarboxamide + L-Glutamine <=> D-erythro-1-(Imidazol-4-yl)glycerol 3-phosphate + 1-(5'-Phosphoribosyl)-5-amino-4-imidazolecarboxamide + L-Glutamate (R04558, EC 4.3.2.10). Catalysed by imidazole glycerol-phosphate synthase subunit HisF: BKM01_00240; imidazole glycerol-phosphate synthase subunit HisH: BKM01_00050.
Step 6: D-erythro-1-(Imidazol-4-yl)glycerol 3-phosphate => 3-(Imidazol-4-yl)-2-oxopropyl phosphate. D-erythro-1-(Imidazol-4-yl)glycerol 3-phosphate <=> 3-(Imidazol-4-yl)-2-oxopropyl phosphate + H2O (R03457, EC 4.2.1.19). Catalysed by imidazoleglycerol-phosphate dehydratase: BKM01_01605.
Step 7: 3-(Imidazol-4-yl)-2-oxopropyl phosphate => L-Histidinol phosphate. L-Histidinol phosphate + 2-Oxoglutarate <=> 3-(Imidazol-4-yl)-2-oxopropyl phosphate + L-Glutamate (R03243, EC 2.6.1.9). Catalysed by histidinol-phosphate aminotransferase: BKM01_07210.
Step 8: L-Histidinol phosphate => L-Histidinol. Reaction R03013. No gene is listed for this step.
Step 9: L-Histidinol => L-Histidinal. L-Histidinol + NAD+ <=> L-Histidinal + NADH + H+ (R03012, EC 1.1.1.23). Catalysed by histidinol dehydrogenase: BKM01_07805.
Step 10: L-Histidinal => L-Histidine. L-Histidinal + H2O + NAD+ <=> L-Histidine + NADH + H+ (R01163, EC 1.1.1.23). Catalysed by histidinol dehydrogenase: BKM01_07805.

## Methionine biosynthesis, aspartate => homoserine => methionine (module M00017, partly present)
Step 1: L-Aspartate => 4-Phospho-L-aspartate. Reaction R00480 (BKM01_05945), as in step 1 of module M00527.
Step 2: 4-Phospho-L-aspartate => L-Aspartate 4-semialdehyde. Reaction R02291 (BKM01_03915), as in step 2 of module M00527.
Step 3: L-Aspartate 4-semialdehyde => L-Homoserine. L-Homoserine + NAD+ <=> L-Aspartate 4-semialdehyde + NADH + H+ (R01773, EC 1.1.1.3). Catalysed by homoserine dehydrogenase: BKM01_07845. Alternatively: L-Homoserine + NADP+ <=> L-Aspartate 4-semialdehyde + NADPH + H+ (R01775, EC 1.1.1.3). Catalysed by homoserine dehydrogenase: BKM01_07845.
Step 4: L-Homoserine => O-Succinyl-L-homoserine. Succinyl-CoA + L-Homoserine <=> CoA + O-Succinyl-L-homoserine (R01777, EC 2.3.1.46). Catalysed by homoserine O-acetyltransferase/O-succinyltransferase: BKM01_06875.
Step 5: O-Succinyl-L-homoserine => L-Cystathionine. Reaction R03260. No gene is listed for this step.
Step 6: From the product of step 3: L-Homoserine => O-Phospho-L-homoserine. Reaction R01771. No gene is listed for this step.
Step 7: O-Phospho-L-homoserine => L-Cystathionine. Reaction R13363. No gene is listed for this step.
Step 8: L-Cystathionine => L-Homocysteine. Reaction R01286. No gene is listed for this step.
Step 9: L-Homocysteine => L-Methionine. 5-Methyltetrahydrofolate + L-Homocysteine <=> Tetrahydrofolate + L-Methionine (R00946, EC 2.1.1.13). Catalysed by 5-methyltetrahydrofolate--homocysteine methyltransferase: BKM01_10550. Alternatively: 5-Methyltetrahydropteroyltri-L-glutamate + L-Homocysteine <=> Tetrahydropteroyltri-L-glutamate + L-Methionine (R04405, EC 2.1.1.14). Catalysed by 5-methyltetrahydropteroyltriglutamate--homocysteine methyltransferase: BKM01_10490.

## Shikimate pathway, phosphoenolpyruvate + erythrose-4P => chorismate (module M00022, partly present)
Step 1: Phosphoenolpyruvate + D-Erythrose 4-phosphate => 2-Dehydro-3-deoxy-D-arabino-heptonate 7-phosphate. Reaction R01826. No gene is listed for this step.
Step 2: 2-Dehydro-3-deoxy-D-arabino-heptonate 7-phosphate => 3-Dehydroquinate. Reaction R03083. No gene is listed for this step.
Step 3: 3-Dehydroquinate => 3-Dehydroshikimate. 3-Dehydroquinate <=> 3-Dehydroshikimate + H2O (R03084, EC 4.2.1.10). Catalysed by 3-dehydroquinate dehydratase I: BKM01_06035.
Step 4: 3-Dehydroshikimate => Shikimate. Shikimate + NADP+ <=> 3-Dehydroshikimate + NADPH + H+ (R02413, EC 1.1.1.25). Catalysed by shikimate dehydrogenase: BKM01_06030.
Step 5: Shikimate => Shikimate 3-phosphate. ATP + Shikimate <=> ADP + Shikimate 3-phosphate (R02412, EC 2.7.1.71). Catalysed by shikimate kinase: BKM01_04700, BKM01_04925.
Step 6: Shikimate 3-phosphate => 5-O-(1-Carboxyvinyl)-3-phosphoshikimate. Phosphoenolpyruvate + Shikimate 3-phosphate <=> Orthophosphate + 5-O-(1-Carboxyvinyl)-3-phosphoshikimate (R03460, EC 2.5.1.19). Catalysed by 3-phosphoshikimate 1-carboxyvinyltransferase: BKM01_07885.
Step 7: 5-O-(1-Carboxyvinyl)-3-phosphoshikimate => Chorismate. 5-O-(1-Carboxyvinyl)-3-phosphoshikimate <=> Chorismate + Orthophosphate (R01714, EC 4.2.3.5). Catalysed by chorismate synthase: BKM01_02990.

## Phenylalanine biosynthesis, chorismate => phenylpyruvate => phenylalanine (module M00024, partly present)
Step 1: Chorismate <=> Prephenate (R01715, EC 5.4.99.5). Catalysed by chorismate mutase: BKM01_04705.
Step 2: Prephenate => Phenylpyruvate. Prephenate <=> Phenylpyruvate + H2O + CO2 (R01373, EC 4.2.1.51). Catalysed by prephenate dehydratase: BKM01_05000.
Step 3: Phenylpyruvate => L-Phenylalanine. L-Phenylalanine + 2-Oxoglutarate <=> Phenylpyruvate + L-Glutamate (R00694, EC 2.6.1.1, 2.6.1.9). Catalysed by aspartate aminotransferase: BKM01_00400, BKM01_04085; histidinol-phosphate aminotransferase: BKM01_07210.

## Tyrosine biosynthesis, chorismate => HPP => tyrosine (module M00025, partly present)
Step 1: Chorismate => Prephenate. Reaction R01715 (BKM01_04705), as in step 1 of module M00024.
Step 2: Prephenate => 3-(4-Hydroxyphenyl)pyruvate. Prephenate + NAD+ <=> 3-(4-Hydroxyphenyl)pyruvate + CO2 + NADH + H+ (R01728, EC 1.3.1.12). Catalysed by prephenate dehydrogenase: BKM01_06025.
Step 3: 3-(4-Hydroxyphenyl)pyruvate => L-Tyrosine. L-Tyrosine + 2-Oxoglutarate <=> 3-(4-Hydroxyphenyl)pyruvate + L-Glutamate (R00734, EC 2.6.1.1, 2.6.1.9). Catalysed by aspartate aminotransferase: BKM01_00400, BKM01_04085; histidinol-phosphate aminotransferase: BKM01_07210.

## Serine biosynthesis, glycerate-3P => serine (module M00020, partly present)
Step 1: 3-Phospho-D-glycerate <=> 3-Phosphonooxypyruvate. 3-Phospho-D-glycerate + NAD+ <=> 3-Phosphonooxypyruvate + NADH + H+ (R01513, EC 1.1.1.95). Catalysed by D-3-phosphoglycerate dehydrogenase / 2-oxoglutarate reductase: BKM01_02240.
Step 2: 3-Phosphonooxypyruvate <=> O-Phospho-L-serine. Reaction R04173. No gene is listed for this step.
Step 3: O-Phospho-L-serine => L-Serine. O-Phospho-L-serine + H2O <=> L-Serine + Orthophosphate (R00582, EC 3.1.3.3). Catalysed by phosphoserine phosphatase: BKM01_09910.

## Further reactions
  N-Succinyl-2-L-amino-6-oxoheptanedioate => N-Succinyl-LL-2,6-diaminoheptanedioate. N-Succinyl-LL-2,6-diaminoheptanedioate + 2-Oxoglutarate <=> N-Succinyl-2-L-amino-6-oxoheptanedioate + L-Glutamate (R04475, EC 2.6.1.17). Catalysed by acetylornithine/N-succinyldiaminopimelate aminotransferase: BKM01_07205.
  L-Methionine => S-Adenosyl-L-methionine. Orthophosphate + Diphosphate + S-Adenosyl-L-methionine <=> ATP + L-Methionine + H2O (R00177, EC 2.5.1.6). Catalysed by S-adenosylmethionine synthetase: BKM01_01620, BKM01_07600.
  2-Oxoglutarate + Acetyl-CoA => (R)-2-Hydroxybutane-1,2,4-tricarboxylate. Acetyl-CoA + H2O + 2-Oxoglutarate <=> (R)-2-Hydroxybutane-1,2,4-tricarboxylate + CoA (R00271, EC 2.3.3.14). Catalysed by methanogen homocitrate synthase: aksA (BKM01_03970).
  (R)-2-Hydroxybutane-1,2,4-tricarboxylate => (Z)-But-1-ene-1,2,4-tricarboxylate. (R)-2-Hydroxybutane-1,2,4-tricarboxylate <=> (Z)-But-1-ene-1,2,4-tricarboxylate + H2O (R03444, EC 4.2.1.114). Catalysed by methanogen homoaconitase large subunit: BKM01_07045; methanogen homoaconitase small subunit: BKM01_05485.
  (Z)-But-1-ene-1,2,4-tricarboxylate => Homoisocitrate. Homoisocitrate <=> (Z)-But-1-ene-1,2,4-tricarboxylate + H2O (R04371, EC 4.2.1.114). Catalysed by methanogen homoaconitase large subunit: BKM01_07045; methanogen homoaconitase small subunit: BKM01_05485.
  (R)-2-Hydroxybutane-1,2,4-tricarboxylate <=> Homoisocitrate (R09720, EC 4.2.1.114). Catalysed by methanogen homoaconitase large subunit: BKM01_07045; methanogen homoaconitase small subunit: BKM01_05485.
  Homoisocitrate => 2-Oxoadipate. Homoisocitrate + NAD+ <=> 2-Oxoadipate + CO2 + NADH + H+ (R01934, EC 1.1.1.87). Catalysed by methanogen homoisocitrate dehydrogenase: BKM01_05495.
  O-Phospho-L-homoserine => L-Threonine. O-Phospho-L-homoserine + H2O <=> L-Threonine + Orthophosphate (R01466, EC 4.2.3.1). Catalysed by threonine synthase: BKM01_01500.
  D-Fructose 1,6-bisphosphate <=> D-Glyceraldehyde 3-phosphate. D-Fructose 1,6-bisphosphate <=> Glycerone phosphate + D-Glyceraldehyde 3-phosphate (R01068, EC 4.1.2.13). Catalysed by fructose-bisphosphate aldolase, class II: BKM01_05825; fructose-bisphosphate aldolase / 2-amino-3,7-dideoxy-D-threo-hept-6-ulosonate synthase: BKM01_06045, BKM01_09850.
  L-Arogenate => L-Phenylalanine. L-Arogenate <=> L-Phenylalanine + H2O + CO2 (R00691, EC 4.2.1.51). Catalysed by prephenate dehydratase: BKM01_05000.
  D-Ribose 5-phosphate => 5-Phospho-alpha-D-ribose 1-diphosphate. ATP + D-Ribose 5-phosphate <=> AMP + 5-Phospho-alpha-D-ribose 1-diphosphate (R01049, EC 2.7.6.1). Catalysed by ribose-phosphate pyrophosphokinase: BKM01_00345.
  Pyruvate => Oxaloacetate. ATP + Pyruvate + HCO3- <=> ADP + Orthophosphate + Oxaloacetate (R00344, EC 6.4.1.1). Catalysed by pyruvate carboxylase subunit A: BKM01_08155; pyruvate carboxylase subunit B: BKM01_08150.
  3-Methyl-2-oxobutanoic acid => alpha-Isopropylmalate. alpha-Isopropylmalate + CoA <=> Acetyl-CoA + 3-Methyl-2-oxobutanoic acid + H2O (R01213, EC 2.3.3.13). Catalysed by 2-isopropylmalate synthase: BKM01_09970.
  alpha-Isopropylmalate => (2R,3S)-3-Isopropylmalate. (2R,3S)-3-Isopropylmalate <=> alpha-Isopropylmalate (R10170, EC 4.2.1.33). Catalysed by 3-isopropylmalate/(R)-2-methylmalate dehydratase large subunit: BKM01_00375; 3-isopropylmalate/(R)-2-methylmalate dehydratase small subunit: BKM01_10025.
  (2R,3S)-3-Isopropylmalate => 4-Methyl-2-oxopentanoate. (2R,3S)-3-Isopropylmalate + NAD+ <=> 4-Methyl-2-oxopentanoate + CO2 + NADH + H+ (R10052, EC 1.1.1.85). Catalysed by 3-isopropylmalate dehydrogenase: BKM01_10030.
  L-Aspartate <=> Oxaloacetate. L-Aspartate + 2-Oxoglutarate <=> Oxaloacetate + L-Glutamate (R00355, EC 2.6.1.1). Catalysed by aspartate aminotransferase: BKM01_00400, BKM01_04085.
  L-Glutamate => L-Glutamine. ATP + L-Glutamate + Ammonia <=> ADP + Orthophosphate + L-Glutamine (R00253, EC 6.3.1.2). Catalysed by glutamine synthetase: BKM01_00860, BKM01_05920.
  L-Glutamine => L-Glutamate. 2 L-Glutamate + NADP+ <=> L-Glutamine + 2-Oxoglutarate + NADPH + H+ (R00114, EC 1.4.1.13). Catalysed by glutamate synthase (NADPH) small chain: BKM01_01645.
  Glycine <=> L-Serine. 5,10-Methylenetetrahydrofolate + Glycine + H2O <=> Tetrahydrofolate + L-Serine (R00945, EC 2.1.2.1). Catalysed by glycine hydroxymethyltransferase: BKM01_00110.
  D-Fructose 6-phosphate <=> D-Fructose 1,6-bisphosphate. ADP + D-Fructose 6-phosphate <=> AMP + D-Fructose 1,6-bisphosphate (R05805, EC 2.7.1.146). Catalysed by ADP-dependent phosphofructokinase/glucokinase: BKM01_01570, BKM01_01575.
  (S)-1-Pyrroline-5-carboxylate => L-Proline. L-Proline + NAD+ <=> (S)-1-Pyrroline-5-carboxylate + NADH + H+ (R01248, EC 1.5.1.2). Catalysed by pyrroline-5-carboxylate reductase: BKM01_06390.
  L-Histidinol => L-Histidine. L-Histidinol + 2 NAD+ + H2O <=> L-Histidine + 2 NADH + 2 H+ (R01158, EC 1.1.1.23). Catalysed by histidinol dehydrogenase: BKM01_07805.
  L-Leucine <=> 4-Methyl-2-oxopentanoate. L-Leucine + 2-Oxoglutarate <=> 4-Methyl-2-oxopentanoate + L-Glutamate (R01090, EC 2.6.1.42). Catalysed by branched-chain amino acid aminotransferase: BKM01_00560.

## Modules complete in this genome
  Valine/isoleucine biosynthesis, pyruvate => valine / 2-oxobutanoate => isoleucine (M00019)
  Tryptophan biosynthesis, chorismate => tryptophan (M00023)
  Ornithine biosynthesis, glutamate => ornithine (M00028)
  Citrate cycle, first carbon oxidation, oxaloacetate => 2-oxoglutarate (M00010)
  Glycolysis, core module involving three-carbon compounds (M00002)
  PRPP biosynthesis, ribose-5P => PRPP (M00005)
  Proline biosynthesis, glutamate => proline (M00015)
  Isoleucine biosynthesis, pyruvate => 2-oxobutanoate (M00535)
  2-Oxocarboxylic acid chain extension, 2-oxoglutarate => 2-oxoadipate => 2-oxopimelate => 2-oxosuberate (M00608)
  Pentose phosphate pathway, archaea, fructose-6P => ribose-5P (M00580)
  Leucine biosynthesis, 2-oxoisovalerate => 2-oxoisocaproate (M00432)
  Arginine biosynthesis, ornithine => arginine (M00844)
